KBase model GCF_000699505.1: Histidine metabolism
Organism: Rhodoluna lacicola
15 reactions and 16 genes.
The model file names no subsystems; reactions are grouped by the subsystem or pathway that their identifiers have in BiGG, VMH, KEGG or MetaCyc, so a group may be only a fragment of its pathway.

1. 5-Amino-2-oxopentanoate:2-oxoglutarate aminotransferase, EC 2.6.1.9
   2-Oxoglutarate + L-histidinol-phosphate <-> L-Glutamate + imidazole acetol-phosphate  (cytosol)
   Genes: RHOLA_RS02415

2. N-Formimino-L-glutamate formiminohydrolase, EC 3.5.3.8
   L-Glutamate + Formamide -> H2O + N-Formimino-L-glutamate  (cytosol)
   Genes: RHOLA_RS00135

3. 1-(5-phospho-D-ribosyl)-ATP:diphosphate phospho-alpha-D-ribosyl-transferase, EC 2.4.2.17
   ATP + PRPP -> PPi + H+ + Phosphoribosyl-ATP  (cytosol)
   Genes: RHOLA_RS03735

4. Phosphoribosyl-ATP pyrophosphohydrolase, EC 3.6.1.31
   H2O + Phosphoribosyl-ATP -> PPi + 2 H+ + Phosphoribosyl-AMP  (cytosol)
   Genes: RHOLA_RS03745 and RHOLA_RS03730

5. 1-(5-phospho-D-ribosyl)-AMP 1,6-hydrolase, EC 3.5.4.19
   H2O + Phosphoribosyl-AMP <-> phosphoribosylformiminoaicar-phosphate  (cytosol)
   Genes: RHOLA_RS03745 and RHOLA_RS03730

6. N-(5'-Phospho-D-ribosylformimino)-5-amino-1- (5''-phospho-D-ribosyl)-4-imidazolecarboxamide ketol-isomerase, EC 5.3.1.16
   H+ + phosphoribosylformiminoaicar-phosphate <-> phosphoribulosylformimino-AICAR-phosphate  (cytosol)
   Genes: RHOLA_RS02430

7. Imidazole-glycerol-3-phosphate synthase, EC 2.4.2.-, 4.1.3.-, 4.3.2.10
   L-Glutamine + phosphoribulosylformimino-AICAR-phosphate -> L-Glutamate + 2 H+ + D-erythro-imidazol-glycerol-phosphate + AICAR  (cytosol)
   Genes: RHOLA_RS03740 and RHOLA_RS02425

8. D-erythro-1-(Imidazol-4-yl)glycerol 3-phosphate hydro-lyase, EC 4.2.1.19
   D-erythro-imidazol-glycerol-phosphate -> H2O + imidazole acetol-phosphate  (cytosol)
   Genes: RHOLA_RS02420

9. L-Histidinol-phosphate phosphohydrolase, EC 3.1.3.15
   H2O + L-histidinol-phosphate -> Phosphate + L-Histidinol  (cytosol)
   Genes: RHOLA_RS04770

10. L-Histidinol:NAD+ oxidoreductase, EC 1.1.1.23
   NAD + L-Histidinol <-> NADH + H+ + L-Histidinal  (cytosol)
   Genes: RHOLA_RS04215

11. L-Histidinal:NAD+ oxidoreductase, EC 1.1.1.23
   H2O + NAD + L-Histidinal -> NADH + 2 H+ + L-Histidine  (cytosol)
   Genes: RHOLA_RS04215

12. L-histidine ammonia-lyase (urocanate-forming), EC 4.3.1.3
   L-Histidine -> NH3 + Urocanate  (cytosol)
   Genes: RHOLA_RS00140

13. 4,5-Dihydro-4-oxo-5-imidazolepropanoate hydro-lyase, EC 4.2.1.49
   H+ + 4-Imidazolone-5-propanoate <-> H2O + Urocanate  (cytosol)
   Genes: RHOLA_RS00150

14. 4-imidazolone-5-propanoate amidohydrolase, EC 3.5.2.7
   H2O + H+ + 4-Imidazolone-5-propanoate -> N-Formimino-L-glutamate  (cytosol)
   Genes: RHOLA_RS00145

15. Imidazole acetaldehyde:NAD+ oxidoreductase, EC 1.2.1.3
   H2O + NAD + Imidazole acetaldehyde -> NADH + 2 H+ + 4-Imidazoleacetate  (cytosol)
   Genes: RHOLA_RS00415 and RHOLA_RS01875

Genes: RHOLA_RS02415, RHOLA_RS00140, RHOLA_RS03735, RHOLA_RS04770, RHOLA_RS04215, RHOLA_RS03745, RHOLA_RS03730, RHOLA_RS02430, RHOLA_RS00145, RHOLA_RS03740, RHOLA_RS02425, RHOLA_RS00415, RHOLA_RS01875, RHOLA_RS00135, RHOLA_RS00150, RHOLA_RS02420